One subsystem of AGORA2 Enterococcus faecalis SF339, a genome-scale metabolic model of Enterococcus faecalis SF339, version 2.01: 7 reactions and 8 genes.

1. glutamate racemase, EC 5.1.1.3
   D-Glutamate ⇌ L-glutamate  (cytosol)
   Genes: 1169305.3.1093.peg

2. L-Alanine Transaminase, EC 2.6.1.2
   2-Oxoglutarate + L-alanine ⇌ L-glutamate + Pyruvate  (cytosol)
   Genes: 1169305.3.1299.peg

3. Glutamine Synthetase, EC 6.3.1.2
   ATP + L-glutamate + Ammonium → ADP + L-glutamine + H+ + phosphate  (cytosol)
   Genes: 1169305.3.2022_18.peg

4. L-Glutamate:NADP+ oxidoreductase (transaminating), EC 1.4.1.13
   2 L-glutamate + NADP+ ⇌ 2-Oxoglutarate + L-glutamine + H+ + NADPH  (cytosol)
   Genes: unknown gene and (WOG_RS15480 or WOG_RS15585)

5. glutamate dehydrogenase (NADP), EC 1.4.1.4
   L-glutamate + H2O + NADP+ ⇌ 2-Oxoglutarate + H+ + NADPH + Ammonium  (cytosol)
   Genes: 1169305.3.1389_8.peg

6. glutamate synthase (NADH2), EC 1.4.1.13
   2-Oxoglutarate + L-glutamine + H+ + NADH → 2 L-glutamate + NAD+  (cytosol)
   Genes: 1169305.3.2307_2.peg or 1169305.3.2329_2.peg

7. 1-pyrroline-5-carboxylate dehydrogenase, EC 1.5.1.12
   1-Pyrroline-5-carboxylate + 2 H2O + NAD+ → L-glutamate + H+ + NADH  (cytosol)

Subsystem: Glutamate metabolism